One subsystem of 2702.335 (emmamglass/bacterialvaginosis_interactions), a genome-scale metabolic model of Gardnerella vaginalis: 3 reactions and 3 genes.
The model file names no subsystems; reactions are grouped by the subsystem or pathway that their identifiers have in BiGG, VMH, KEGG or MetaCyc, so a group may be only a fragment of its pathway.
Gene identifiers with a prefix, such as gva:HMPREF0424_1276, appear to be sequence matches in KEGG and can belong to other species.

1. 1D-myo-inositol-3-phosphate lyase (isomerizing), EC 5.5.1.4
   6-O-phosphonato-alpha-D-glucopyranose -> Inositol 3-phosphate  (cytosol)
   Genes: gva:HMPREF0424_1276

2. Myo-Inositol-1(Or 4)-Monophosphatase, EC 3.1.3.25
   H2O + Inositol 3-phosphate -> Phosphate + L-Inositol  (cytosol)
   Genes: gva:HMPREF0424_0896

3. Dtdp-Glucose 4,6-Dehydratase, EC 4.2.1.46
   dTDPglucose -> dTDP-4-oxo-6-deoxy-D-glucose + H2O  (cytosol)
   Genes: gva:HMPREF0424_1177

Subsystem: Streptomycin biosynthesis